Nucleotides and nucleic acids in an organism or community that the file does not name
Subsystem of L_paracasei (behzadk/ParaGEM), a genome-scale metabolic model of an organism or community that the file does not name. It holds 12 reactions and 7 genes.
The model file names no subsystems; reactions are grouped by the subsystem or pathway that their identifiers have in BiGG, VMH, KEGG or MetaCyc, so a group may be only a fragment of its pathway.

1. 3  nucleotidase  3  AMP, EC 3.1.3.6
   H2O + 3'-AMP → Adenosine + Phosphate  (cytosol)
   Genes: ATCCSD5275_00408

2. 3  nucleotidase  3  UMP, EC 3.1.3.6
   H2O + 3'-UMP → Phosphate + Uridine  (cytosol)
   Genes: ATCCSD5275_00408

3. 3  nucleotidase  3  cMP, EC 3.1.3.6
   H2O + 3'-cmp → Cytidine + Phosphate  (cytosol)
   Genes: ATCCSD5275_00408

4. 3  nucleotidase  guanosine 3  phosphate, EC 3.1.3.6
   H2O + 3'-GMP → Guanosine + Phosphate  (cytosol)
   Genes: ATCCSD5275_00408

5. Deoxycytidine kinase, EC 2.7.1.145, 2.7.1.213, 2.7.1.74
   ATP + Deoxycytidine → ADP + DCMP + H+  (cytosol)
   Genes: ATCCSD5275_02323

6. NAD kinase  GTP, EC 2.7.1.23
   GTP + NAD+ → GDP + H+ + NADP+  (cytosol)
   Genes: ATCCSD5275_00922

7. NAD kinase  dATP, EC 2.7.1.23
   DATP + NAD+ → DADP + H+ + NADP+  (cytosol)
   Genes: ATCCSD5275_00922

8. NAD kinase  dGTP, EC 2.7.1.23
   DGTP + NAD+ → DGDP + H+ + NADP+  (cytosol)
   Genes: ATCCSD5275_00922

9. NAD kinase  dCTP, EC 2.7.1.23
   DCTP + NAD+ → DCDP + H+ + NADP+  (cytosol)
   Genes: ATCCSD5275_00922

10. NAD kinase  dTTP, EC 2.7.1.23
   DTTP + NAD+ → DTDP + H+ + NADP+  (cytosol)
   Genes: ATCCSD5275_00922

11. Phosphoribosylformylglycinamidine synthase, EC 6.3.5.3
   ATP + N2-Formyl-N1-(5-phospho-D-ribosyl)glycinamide + L-Glutamine + H2O → ADP + 2-(Formamido)-N1-(5-phospho-D-ribosyl)acetamidine + L-Glutamate + 2 H+ + Phosphate  (cytosol)
   Genes: ATCCSD5275_02937 and ATCCSD5275_02938 and ATCCSD5275_02939

12. Phosphoribosylaminoimidazole synthetase, EC 6.3.3.1
   ATP + 2-(Formamido)-N1-(5-phospho-D-ribosyl)acetamidine → ADP + 5-amino-1-(5-phospho-D-ribosyl)imidazole + H+ + Phosphate  (cytosol)
   Genes: ATCCSD5275_02941

Genes: ATCCSD5275_00408, ATCCSD5275_02323, ATCCSD5275_00922, ATCCSD5275_02941, ATCCSD5275_02937, ATCCSD5275_02938, ATCCSD5275_02939